Vitamin B6 metabolism in Borrelia hermsii
Subsystem of 140.36 (emmamglass/PATHGENN), a genome-scale metabolic model of Borrelia hermsii. It holds 4 reactions and 2 genes.
The model file names no subsystems; reactions are grouped by the subsystem or pathway that their identifiers have in BiGG, VMH, KEGG or MetaCyc, so a group may be only a fragment of its pathway.
Gene identifiers with a prefix, such as dsf:UWK_02766, appear to be sequence matches in KEGG and can belong to other species.

- 3-Amino-2-oxopropyl phosphate + 1-deoxy-D-xylulose5-phosphate => Pyridoxine phosphate + 2 H2O + Phosphate + H+ in the cytosol. pyridoxine 5'-phosphate synthase (EC 2.6.99.2), encoded by dsf:UWK_02766.
- Pyridoxol + ATP <=> ADP + H+ + Pyridoxine phosphate in the cytosol. 2.7.1.35 (Plastidal) (EC 2.7.1.-), encoded by bhr:BH0768.
- Pyridoxal + ATP <=> Pyridoxal phosphate + ADP + H+ in the cytosol. Rxnbwi-11.D (EC 2.7.1.35), encoded by bhr:BH0768.
- PM + ATP <=> Pyridoxamine phosphate + ADP + H+ in the cytosol. 2.7.1.35 (Plastidal), encoded by bhr:BH0768.